Pathway: O-Antigen repeat unit biosynthesis - Klebsiella michiganensis HKOPL1
KEGG pathway koy00542
Organism: Klebsiella michiganensis HKOPL1 (Prokaryotes > Bacteria > Enterobacteria > Klebsiella)
Genes are placed on KEGG's reference pathway by orthology. The organism may not use every step.
Class: Metabolism > Glycan biosynthesis and metabolism

[Genes]
  J415_02195: undecaprenyl-phosphate alpha-N-acetylglucosaminyl 1-phosphate transferase [K02851; EC 2.7.8.33, 2.7.8.35]
